SRR22360815_bin.4 (ParkinsonLab/Chicken_microbiome): FOLATE-SYN-GS1
Organism: an organism or community that the file does not name
5 reactions and 1 gene.

1. GTP 7,8-8,9-dihydrolase (rxn00299_c0), EC 3.5.4.16
   H2O + GTP -> 2 H+ + Formate + 7,8-Dihydroneopterin 3'-triphosphate  (cytosol)
   Genes: k141_112088_10849_11418

2. formamidopyrimidine nucleoside triphosphate amidohydrolase (rxn03419_c0), EC 3.5.4.16
   H2O + Formamidopyrimidine nucleoside triphosphate <-> H+ + Formate + 2,5-Diaminopyrimidine nucleoside triphosphate  (cytosol)
   Genes: k141_112088_10849_11418

3. 2,5-Diaminopyrimidine nucleoside triphosphate mutase (rxn03421_c0), EC 3.5.4.16
   2,5-Diaminopyrimidine nucleoside triphosphate <-> 2,5-Diamino-6-(5'-triphosphoryl-3',4'-trihydroxy-2'-oxopentyl)- amino-4-oxopyrimidine  (cytosol)
   Genes: k141_112088_10849_11418

4. 2-Amino-4-hydroxy-6-(erythro-1,2,3-trihydroxypropyl) dihydropteridine triphosphate hydrolase (rxn03174_c0), EC 3.5.4.16
   2,5-Diamino-6-(5'-triphosphoryl-3',4'-trihydroxy-2'-oxopentyl)- amino-4-oxopyrimidine -> H2O + 7,8-Dihydroneopterin 3'-triphosphate  (cytosol)
   Genes: k141_112088_10849_11418

5. GTP 8,9-hydrolase (rxn00302_c0), EC 3.5.4.16
   H2O + GTP -> H+ + Formamidopyrimidine nucleoside triphosphate  (cytosol)
   Genes: k141_112088_10849_11418